WholeCellRBC (SBRG/MASSpy), a genome-scale metabolic model of an organism or community that the file does not name: subsystems with one or two reactions
The model file names no subsystems; reactions are grouped by the subsystem or pathway that their identifiers have in BiGG, VMH, KEGG or MetaCyc, so a group may be only a fragment of its pathway.

Nucleotides
1. Adenosine monophosphate deaminase (AMPDA), EC 3.5.4.17, 3.5.4.6
   AMP + H+ + H2O ⇌ IMP + Ammonium  (cytosol)

Methionine Salvage
1. Enolase-phosphatase E1 (ENOPH), EC 3.1.3.77
   H2O + 2,3-diketo-5-methylthio-1-phosphopentane ⇌ phosphate + 1,2-Dihydroxy-5-(methylthio)pent-1-en-3-one  (cytosol)
2. 1;2-dihydroxy-3-keto-5-methylthiopentene dioxygenase (ARD), EC 1.13.11.54
   O2 + 1,2-Dihydroxy-5-(methylthio)pent-1-en-3-one ⇌ Formate + 2 H+ + 2-keto-4-methylthiobutyrate  (cytosol)

Urea cycle/amino group metabolism
1. Arginase (ARGN), EC 3.5.3.1
   L-Arginine + H2O ⇌ Ornithine + Urea  (cytosol)
2. Spermine synthase (SPRMS), EC 2.5.1.16, 2.5.1.22
   S-Adenosylmethioninamine + Spermidine ⇌ 5-Methylthioadenosine + H+ + Spermine  (cytosol)

ROS Detoxification
1. Catalase (CAT), EC 1.11.1.21, 1.11.1.6
   2 Hydrogen peroxide ⇌ 2 H2O + O2  (cytosol)

'
1. Demand NADH (DM_nadh), EC 1.8.1.15
   Nicotinamide adenine dinucleotide - reduced ⇌ H+ + Nicotinamide adenine dinucleotide  (cytosol)

Glutamate metabolism
1. Glutamine synthetase (GLNS), EC 6.3.1.2
   ATP + L-Glutamate + Ammonium ⇌ ADP + L-Glutamine + H+ + phosphate  (cytosol)
2. Glutaminase (GLUN), EC 1.4.1.13, 1.4.7.1, 3.5.1.2
   L-Glutamine + H2O ⇌ L-Glutamate + Ammonium  (cytosol)

Ascorbate and aldarate metabolism
1. Glutathione dehydrogenase (dehydroascorbate reductase) (GTHDH), EC 1.8.5.1
   2 Reduced glutathione + Dehydroascorbate ⇌ Oxidized glutathione + L-Ascorbate  (cytosol)

Butanoate metabolism
1. HCO3 equilibration reaction (HCO3E), EC 4.2.1.1
   CO2 + H2O ⇌ H+ + Bicarbonate  (cytosol)

Tyrosine, Tryptophan, and Phenylalanine Metabolism
1. Phenylalanine transaminase (PHETA1), EC 2.6.1.1, 2.6.1.5, 2.6.1.57
   2-Oxoglutarate + L-Phenylalanine ⇌ L-Glutamate + Phenylpyruvate  (cytosol)

Anaplerotic Reactions
1. Inorganic diphosphatase (PPA), EC 3.6.1.1
   H2O + Diphosphate ⇌ H+ + 2 phosphate  (cytosol)

Histidine metabolism
1. Phosphoribosylpyrophosphate synthetase (PRPPS), EC 2.7.6.1
   ATP + Alpha-D-Ribose 5-phosphate ⇌ AMP + H+ + 5-Phospho-alpha-D-ribose 1-diphosphate  (cytosol)

Fructose and mannose metabolism
1. D sorbitol reductase (SBTR), EC 1.1.1.19, 1.1.1.2, 1.1.1.21
   D-Glucose + H+ + Nicotinamide adenine dinucleotide phosphate - reduced ⇌ Nicotinamide adenine dinucleotide phosphate + D-Sorbitol  (cytosol)
2. D sorbitol dehydrogenase D fructose producing (SBTD_D2), EC 1.1.1.14, 1.1.1.15
   Nicotinamide adenine dinucleotide + D-Sorbitol ⇌ D-Fructose + H+ + Nicotinamide adenine dinucleotide - reduced  (cytosol)

Alanine and Aspartate Metabolism
1. L-alanine transaminase (ALATA_L), EC 2.6.1.2
   2-Oxoglutarate + L-Alanine ⇌ L-Glutamate + Pyruvate  (cytosol)

Purine catabolism
1. Xanthine oxidase (hypoxanthine) (XAO2), EC 1.17.3.2
   H2O + Hypoxanthine + O2 ⇌ Hydrogen peroxide + Xanthine  (cytosol)
2. Xanthine oxidase (XAO), EC 1.17.3.2
   H2O + O2 + Xanthine ⇌ Hydrogen peroxide + Urate  (cytosol)